Pathway: One carbon pool by folate - Streptomyces sp. RPA4-2
KEGG pathway srpz00670
Organism: Streptomyces sp. RPA4-2 (Prokaryotes > Bacteria > Actinomycetota > Streptomyces)
Derived from the reference map by orthology, which does not show that the pathway is active here.
Class: Metabolism > Metabolism of cofactors and vitamins

Betaine biosynthesis, choline => betaine (module M00555, complete in this genome)
1. Choline => Betaine aldehyde. Choline + Oxygen <=> Betaine aldehyde + Hydrogen peroxide (R01022, EC 1.1.3.17). Catalysed by choline oxidase: HEP85_07755.
2. Betaine aldehyde => Betaine. Betaine aldehyde + NAD+ + H2O <=> Betaine + NADH + 2 H+ (R02565, EC 1.2.1.8). Catalysed by betaine-aldehyde dehydrogenase: HEP85_07745, HEP85_24590, HEP85_28750, HEP85_28830. Alternatively: Betaine aldehyde + NADP+ + H2O <=> Betaine + NADPH + 2 H+ (R02566, EC 1.2.1.8). Catalysed by betaine-aldehyde dehydrogenase: HEP85_07745, HEP85_24590, HEP85_28750, HEP85_28830. Alternatively: Betaine aldehyde + Oxygen + H2O <=> Betaine + Hydrogen peroxide (R08211, EC 1.1.3.17). Catalysed by choline oxidase: HEP85_07755.

Methionine degradation (module M00035, complete in this genome)
1. L-Methionine => S-Adenosyl-L-methionine. Orthophosphate + Diphosphate + S-Adenosyl-L-methionine <=> ATP + L-Methionine + H2O (R00177, EC 2.5.1.6). Catalysed by S-adenosylmethionine synthetase: metK (HEP85_00575), metK (HEP85_08105).
2. S-Adenosyl-L-methionine => S-Adenosyl-L-homocysteine. S-Adenosyl-L-methionine + DNA cytosine <=> S-Adenosyl-L-homocysteine + 5-Methylcytosine in DNA (R04858, EC 2.1.1.37). Catalysed by DNA (cytosine-5)-methyltransferase 1: HEP85_15910, HEP85_19840, HEP85_27185, HEP85_27270.
3. S-Adenosyl-L-homocysteine => L-Homocysteine. S-Adenosyl-L-homocysteine + H2O <=> Adenosine + L-Homocysteine (R00192, EC 3.13.2.1). Catalysed by adenosylhomocysteinase: ahcY (HEP85_16705).
4. L-Serine + L-Homocysteine => L-Cystathionine. L-Serine + L-Homocysteine <=> L-Cystathionine + H2O (R01290, EC 4.2.1.22). Catalysed by cystathionine beta-synthase: HEP85_17060.

C1-unit interconversion, prokaryotes (module M00140, partly present)
1. Tetrahydrofolate <=> 5,10-Methylenetetrahydrofolate. 5,10-Methylenetetrahydrofolate + Glycine + H2O <=> Tetrahydrofolate + L-Serine (R00945, EC 2.1.2.1). Catalysed by glycine hydroxymethyltransferase: HEP85_24645, glyA (HEP85_27375), glyA (HEP85_27885), glyA (HEP85_44275).
2. 5,10-Methylenetetrahydrofolate <=> 5,10-Methenyltetrahydrofolate. 5,10-Methylenetetrahydrofolate + NADP+ <=> 5,10-Methenyltetrahydrofolate + NADPH (R01220, EC 1.5.1.5). Catalysed by methylenetetrahydrofolate dehydrogenase (NADP+) / methenyltetrahydrofolate cyclohydrolase: HEP85_24545, HEP85_37240.
3. 5,10-Methenyltetrahydrofolate <=> 10-Formyltetrahydrofolate. 5,10-Methenyltetrahydrofolate + H2O <=> 10-Formyltetrahydrofolate + H+ (R01655, EC 3.5.4.9). Catalysed by methylenetetrahydrofolate dehydrogenase (NADP+) / methenyltetrahydrofolate cyclohydrolase: HEP85_24545, HEP85_37240.
4. 10-Formyltetrahydrofolate <=> Tetrahydrofolate. Reaction R00943. No gene is listed for this step.

Further reactions
L-Cystathionine => L-Cysteine. L-Cystathionine + H2O <=> L-Cysteine + Ammonia + 2-Oxobutanoate (R01001, EC 4.4.1.1). Catalysed by cystathionine gamma-lyase: HEP85_20700.
Tetrahydrofolate + N,N-Dimethylglycine => 5,10-Methylenetetrahydrofolate + Sarcosine. N,N-Dimethylglycine + Tetrahydrofolate + Oxygen <=> Sarcosine + 5,10-Methylenetetrahydrofolate + Hydrogen peroxide (R01564, EC 1.5.3.10). Catalysed by dimethylglycine oxidase: HEP85_07730.
5-Methyltetrahydrofolate <=> Tetrahydrofolate. 5-Methyltetrahydrofolate + L-Homocysteine <=> Tetrahydrofolate + L-Methionine (R00946, EC 2.1.1.13). Catalysed by 5-methyltetrahydrofolate--homocysteine methyltransferase: metH (HEP85_09095).
Tetrahydrofolate <=> 5,10-Methylenetetrahydrofolate. [Protein]-S8-aminomethyldihydrolipoyllysine + Tetrahydrofolate <=> Dihydrolipoylprotein + 5,10-Methylenetetrahydrofolate + Ammonia (R04125, EC 2.1.2.10). Catalysed by glycine cleavage system T protein (aminomethyltransferase): gcvT (HEP85_27895).
5,10-Methylenetetrahydrofolate <=> Tetrahydrofolate. 5,10-Methylenetetrahydrofolate + dUMP + NADPH + H+ <=> Tetrahydrofolate + dTMP + NADP+ (R06613, EC 2.1.1.148). Catalysed by thymidylate synthase (FAD): thyX (HEP85_29160).
5,10-Methylenetetrahydrofolate => 5-Methyltetrahydrofolate. 5-Methyltetrahydrofolate + NAD+ <=> 5,10-Methylenetetrahydrofolate + NADH + H+ (R07168, EC 1.5.1.54). Catalysed by methylenetetrahydrofolate reductase (NADH): metF (HEP85_11795), HEP85_37285.
5,10-Methenyltetrahydrofolate => Folinic acid. Folinic acid <=> 5,10-Methenyltetrahydrofolate + H2O (R02300, EC 2.1.2.10). Catalysed by glycine cleavage system T protein (aminomethyltransferase): gcvT.
Folinic acid => 5,10-Methenyltetrahydrofolate. ATP + Folinic acid + H+ <=> ADP + Orthophosphate + 5,10-Methenyltetrahydrofolate (R02301, EC 6.3.3.2). Catalysed by 5-formyltetrahydrofolate cyclo-ligase: HEP85_17710.
5,10-Methenyltetrahydrofolate => Tetrahydrofolate. 5'-Phosphoribosylglycinamide + 5,10-Methenyltetrahydrofolate + H2O <=> 5'-Phosphoribosyl-N-formylglycinamide + Tetrahydrofolate (R04326, EC 2.1.2.2). Catalysed by phosphoribosylglycinamide formyltransferase 1: purN (HEP85_24530).
10-Formyltetrahydrofolate => Tetrahydrofolate. 10-Formyltetrahydrofolate + H2O <=> Formate + Tetrahydrofolate (R00944, EC 3.5.1.10). Catalysed by formyltetrahydrofolate deformylase: purU (HEP85_18295), purU (HEP85_37275).
10-Formyltetrahydrofolate <=> Tetrahydrofolate. 10-Formyltetrahydrofolate + 5'-Phosphoribosylglycinamide <=> Tetrahydrofolate + 5'-Phosphoribosyl-N-formylglycinamide (R04325, EC 2.1.2.2). Catalysed by phosphoribosylglycinamide formyltransferase 1: purN.
10-Formyltetrahydrofolate <=> Tetrahydrofolate. 10-Formyltetrahydrofolate + 1-(5'-Phosphoribosyl)-5-amino-4-imidazolecarboxamide <=> Tetrahydrofolate + 1-(5'-Phosphoribosyl)-5-formamido-4-imidazolecarboxamide (R04560, EC 2.1.2.3). Catalysed by phosphoribosylaminoimidazolecarboxamide formyltransferase / IMP cyclohydrolase: purH (HEP85_24535).
L-Homocysteine => L-Methionine. S-Methyl-L-methionine + L-Homocysteine <=> 2 L-Methionine (R11063, EC 2.1.1.10). Catalysed by homocysteine S-methyltransferase: mmuM (HEP85_30640).

Other genes on the map
gcvP (HEP85_07550): (GenBank) aminomethyl-transferring glycine dehydrogenase [K00281; EC 1.4.4.2]
lpdA (HEP85_12150): (GenBank) dihydrolipoyl dehydrogenase [K00382; EC 1.8.1.4]
lpdA (HEP85_35075): (GenBank) dihydrolipoyl dehydrogenase [K00382; EC 1.8.1.4]
gcvH (HEP85_27890): (GenBank) glycine cleavage system protein GcvH [K02437]
gcvH (HEP85_42795): (GenBank) glycine cleavage system protein GcvH [K02437]
HEP85_43580

Modules complete in this genome
Methionine degradation (M00035)
Cysteine biosynthesis, homocysteine + serine => cysteine (M00338)
Betaine biosynthesis, choline => betaine (M00555)
Glycine cleavage system (M00621)
